The Consensus Genome-Scale Metabolic Model of Yeast (hongzhonglu/digital_cell_course): Porphyrin and chlorophyll metabolism
Organism: Saccharomyces cerevisiae S288C
12 reactions and 20 genes.

- H+ + L-glycine + succinyl-CoA => 5-aminolevulinate + CO2 + CoA in the mitochondrion. 5-aminolevulinate synthase (EC 2.3.1.37), encoded by HEM1 [YDR232W]. KEGG R00830; MetaNetX MNXR95695.
- 2 5-aminolevulinate => H+ + 2 H2O + porphobilinogen in the cytoplasm. porphobilinogen synthase (EC 4.2.1.24), encoded by HEM2 [YGL040C]. KEGG R00036; MetaNetX MNXR103095.
- H2O + 4 porphobilinogen => 4 ammonium + preuroporphyrinogen in the cytoplasm. hydroxymethylbilane synthase (EC 2.5.1.61), encoded by HEM3 [YDL205C]. KEGG R00084; MetaNetX MNXR100658.
- preuroporphyrinogen => H2O + uroporphyrinogen III in the cytoplasm. uroporphyrinogen-III synthase (EC 4.2.1.75), encoded by HEM4 [YOR278W]. KEGG R03165; MetaNetX MNXR105139.
- 4 H+ + uroporphyrinogen III => 4 CO2 + coproporphyrinogen III in the cytoplasm. uroporphyrinogen decarboxylase (uroporphyrinogen III) (EC 4.1.1.37), encoded by HEM12 [YDR047W]. KEGG R03197; MetaNetX MNXR105140.
- coproporphyrinogen III + 2 H+ + oxygen => 2 CO2 + 2 H2O + protoporphyrinogen in the cytoplasm. coproporphyrinogen oxidase (O2 required) (EC 1.3.3.3), encoded by HEM13 [YDR044W]. KEGG R03220; MetaNetX MNXR96880.
- 3 oxygen + 2 protoporphyrinogen => 6 H2O + 2 protoporphyrin in the mitochondrion. protoporphyrinogen oxidase (EC 1.3.3.4), encoded by HEM14 [YER014W]. KEGG R03222; MetaNetX MNXR103132.
- iron(2+) + protoporphyrin => ferroheme b + 2 H+ in the mitochondrion. ferrochelatase (EC 4.99.1.1), encoded by HEM15 [YOR176W]. KEGG R00310; MetaNetX MNXR99471.
- farnesyl diphosphate + ferroheme b + H2O => diphosphate + heme o in the mitochondrion. Heme O synthase (EC 2.5.1.-), encoded by COX10 [YPL172C]. PMID 11788607. KEGG R07411; MetaNetX MNXR100596.
- heme o + NADH + oxygen => H2O + heme a + NAD in the mitochondrion. heme O monooxygenase (EC 1.18.1.6), encoded by COX15 [YER141W] or (ARH1 [YDR376W] and YAH1 [YPL252C]). PMID 11788607. MetaNetX MNXR100595.
- NADPH [cytoplasm] + 2 iron(3+) [extracellular] <=> H+ [cytoplasm] + 2 iron(2+) [cytoplasm] + NADP(+) [cytoplasm]. Fe(II):NADP+ oxidoreductase (EC 1.16.1.7), encoded by FRE8 [YLR047C] or FRE2 [YKL220C] or FRE1 [YLR214W] or FRE4 [YNR060W] or FRE7 [YOL152W] or FRE3 [YOR381W] or FRE5 [YOR384W]. KEGG R09541; MetaNetX MNXR112960. added after new annotation (PR #142)
- NADPH [cytoplasm] + 2 iron(3+) [vacuole] <=> H+ [cytoplasm] + 2 iron(2+) [cytoplasm] + NADP(+) [cytoplasm]. Fe(II):NADP+ oxidoreductase (EC 1.16.1.7), encoded by FRE6 [YLL051C]. KEGG R09541; MetaNetX MNXR112960. added after new annotation (PR #142)